Squalene and cholesterol synthesis in Salmonella enterica subsp enterica serovar Montevideo str 414877
Subsystem of AGORA2 Salmonella enterica subsp enterica serovar Montevideo str 414877, a genome-scale metabolic model of Salmonella enterica subsp enterica serovar Montevideo str 414877, version 2.01. It holds 4 reactions and 7 genes.

- (R)-5-Diphosphomevalonate + ATP → ADP + CO2 + Isopentenyl diphosphate + phosphate in the cytosol. Diphosphomevalonate Decarboxylase, Cytosol, encoded by WP_000137620.1.
- Isopentenyl diphosphate ⇌ Dimethylallyl diphosphate in the cytosol. Isopentenyl-Diphosphate D-Isomerase (EC 5.3.3.2), encoded by SEEM877_RS32730 or WP_000133996.1.
- Farnesyl diphosphate ⇌ alpha-Farnesene + Diphosphate in the cytosol. (2E,6E)-farnesyl-diphosphate diphosphate-lyase(alpha-farnesene-forming), encoded by WP_000918457.1 or SEEM877_RS28120.
- ATP + (R)-mevalonate → (R)-5-phosphonatomevalonate(3-) + ADP + H+ in the cytosol. Mevalonate Kinase (ATP) Cytosol, encoded by WP_001219270.1 or SEEM877_RS36820.